Path2Models BMID000000142410: Propanoate metabolism
Organism: Corynebacterium glutamicum (strain ATCC 13032 / K051)
19 reactions and 20 genes.
The model assigns no subsystems; reactions are grouped by the KEGG pathway of their KEGG reaction, so a group may be only a fragment of its pathway. Arrows are two-way because the pipeline did not curate directions.

reaction | equation | compartment | EC | gene rule | PMID
Acetyl-CoA:acetyl-CoA C-acetyltransferase | CoA + acetoacetyl-CoA(4-) <=> 2 acetyl-CoA(4-) | intracellular | 2.3.1.16, 2.3.1.9 | WA5_2309 | -
3-Oxopropanoate:NAD+ oxidoreductase (decarboxylating, CoA-acetylating) | CoA + 3-oxopropanoate + NAD(+) <=> NADH(2-) + CO(2) + acetyl-CoA(4-) | intracellular | 1.2.1.-, 1.2.1.18, 1.2.1.27 | WA5_0157 or WA5_0521 | -
3-Oxopropanoate:NADP+ oxidoreductase (decarboxylating, CoA-acetylating) | CO(2) + acetyl-CoA(4-) + NADPH <=> CoA + 3-oxopropanoate + NADP(+) | intracellular | 1.2.1.-, 1.2.1.18 | WA5_0157 or WA5_0521 | -
beta-alanine:2-oxoglutarate aminotransferase | 3-oxopropanoate + L-glutamate <=> beta-alanine zwitterion + 2-oxoglutarate | intracellular | 2.6.1.19, 2.6.1.55 | WA5_2355 | -
L-Alanine:3-oxopropanoate aminotransferase | 3-oxopropanoate + L-alanine zwitterion <=> beta-alanine zwitterion + pyruvate | intracellular | 2.6.1.18 | WA5_2355 | -
(2S,3R)-3-hydroxybutane-1,2,3-tricarboxylate pyruvate-lyase (succinate-forming) | pyruvate + succinate(2-) <=> (2S,3R)-3-hydroxybutane-1,2,3-tricarboxylate | intracellular | 4.1.3.30 | WA5_0629 or WA5_0665 | -
3-oxopropanoate:NADP+ oxidoreductase (CoA-malonylating) | H(+) + malonyl-CoA(5-) + NADPH <=> CoA + 3-oxopropanoate + NADP(+) | intracellular | 1.2.1.-, 1.2.1.18, 1.2.1.75 | WA5_0157 or WA5_0521 | -
Acetyl-CoA:carbon-dioxide ligase (ADP-forming) | H(+) + malonyl-CoA(5-) + ADP + phosphate <=> acetyl-CoA(4-) + ATP + bicarbonate | intracellular | 6.4.1.2 | WA5_0797 or WA5_0670 | -
Propanoyl-CoA:carbon-dioxide ligase (ADP-forming) | H(+) + (S)-methylmalonyl-CoA(5-) + ADP + phosphate <=> ATP + bicarbonate + propionyl-CoA(4-) | intracellular | 6.4.1.3 | WA5_0677 or WA5_0678 | -
(S)-Methylmalonate semialdehyde:NAD+ oxidoreductase (CoA-propanoylating) | CoA + NAD(+) + (S)-methylmalonate semialdehyde <=> NADH(2-) + CO(2) + propionyl-CoA(4-) | intracellular | 1.2.1.27 | WA5_0157 or WA5_0521 | -
3-Oxopropanoate:NAD+ oxidoreductase (decarboxylating, CoA-acetylating) | H(+) + NADH(2-) + (R)-methylmalonyl-CoA(5-) <=> CoA + NAD(+) + (S)-methylmalonate semialdehyde | intracellular | 1.2.1.18 | WA5_0157 or WA5_0521 | -
2-Hydroxybutyrate:NAD+ oxidoreductase | H(+) + NADH(2-) + 2-oxobutanoate <=> 2-hydroxybutyrate + NAD(+) | intracellular | 1.1.1.27 | WA5_2810 | -
propanoyl-CoA:phosphate propanoyltransferase | CoA + propanoyl phosphate <=> propionyl-CoA(4-) + phosphate | intracellular | 2.3.1.8, 2.3.1.n10 | WA5_2657 | -
2-Hydroxybutane-1,2,3-tricarboxylate hydro-lyase | (2R,3S)-2-methylcitrate <=> (Z)-but-2-ene-1,2,3-tricarboxylate + H2O | intracellular | 4.2.1.79 | WA5_0664 or WA5_2450 | -
ATP:propanoate phosphotransferase | ATP + propionate <=> propanoyl phosphate + ADP | intracellular | 2.7.2.1, 2.7.2.15 | WA5_2656 | -
Succinate:CoA ligase (ADP-forming) | ADP + phosphate + succinyl-CoA(5-) <=> CoA + succinate(2-) + ATP | intracellular | 6.2.1.4, 6.2.1.5 | WA5_2476 or WA5_2477 | -
Succinate:CoA ligase (GDP-forming) | H(+) + CoA + succinate(2-) + GTP <=> GDP(2-) + phosphate + succinyl-CoA(5-) | intracellular | 6.2.1.4 | WA5_2476 or WA5_2477 | -
(R)-Methylmalonyl-CoA CoA-carbonylmutase | succinyl-CoA(5-) <=> (R)-methylmalonyl-CoA(5-) | intracellular | 5.4.99.2 | WA5_1471 or WA5_1472 | -
Methylmalonyl-CoA epimerase | (R)-methylmalonyl-CoA(5-) <=> (S)-methylmalonyl-CoA(5-) | intracellular | 5.1.99.1 | WA5_1170 | -